Cardiolipin Biosynthesis CL(14:0/20:2(11Z,14Z)/20:4(5Z,8Z,11Z,14Z)/22:5(4Z,7Z,10Z,13Z,16Z)) (SMP0631648)

Organism: Rattus norvegicus
Category: Metabolite Pathway / Metabolic

Summary
Cardiolipin (CL) is an important component of the inner mitochondrial membrane where it constitutes about 20% of the total lipid composition. It is essential for the optimal function of numerous enzymes that are involved in mitochondrial energy metabolism (Wikipedia). Cardiolipin biosynthesis occurs mainly in the mitochondria, but there also exists an alternative synthesis route for CDP-diacylglycerol that takes place in the endoplasmic reticulum. This second route may supplement this pathway. All membrane-localized enzymes are coloured dark green in the image. First, dihydroxyacetone phosphate (or glycerone phosphate) from glycolysis is used by the cytosolic enzyme glycerol-3-phosphate dehydrogenase [NAD(+)] to synthesize sn-glycerol 3-phosphate. Second, the mitochondrial outer membrane enzyme glycerol-3-phosphate acyltransferase esterifies an acyl-group to the sn-1 position of sn-glycerol 3-phosphate to form 1-acyl-sn-glycerol 3-phosphate (lysophosphatidic acid or LPA). Third, the enzyme 1-acyl-sn-glycerol-3-phosphate acyltransferase converts LPA into phosphatidic acid (PA or 1,2-diacyl-sn-glycerol 3-phosphate) by esterifying an acyl-group to the sn-2 position of the glycerol backbone. PA is then transferred to the inner mitochondrial membrane to continue cardiolipin synthesis. Fourth, magnesium-dependent phosphatidate cytidylyltransferase catalyzes the conversion of PA into CDP-diacylglycerol. Fifth, CDP-diacylglycerol--glycerol-3-phosphate 3-phosphatidyltransferase synthesizes phosphatidylglycerophosphate (PGP). Sixth, phosphatidylglycerophosphatase and protein-tyrosine phosphatase dephosphorylates PGP to form phosphatidylglycerol (PG). Last, cardiolipin synthase catalyzes the synthesis of cardiolipin by transferring a phosphatidyl group from a second CDP-diacylglycerol to PG. It requires a divalent metal cation cofactor.

References
PMID 15057822, PMID 22673903, PMID 15489334, PMID 15632090